AGORA2 Bacillus cereus HuA3 9: Vitamin B2 metabolism
Organism: Bacillus cereus HuA3 9
13 reactions and 16 genes.

- D-ribulose 5-phosphate(2-) → 3,4-dihydroxy-2-butanone 4-phosphate + Formate + proton in the cytosol. 3,4-Dihydroxy-2-butanone-4-phosphate synthase (EC 4.1.99.12), encoded by 1053205.3.3328_6.peg. MetaNetX MNXR26412.
- 4-(1-D-Ribitylamino)-5-aminouracil + 3,4-dihydroxy-2-butanone 4-phosphate → 6,7-Dimethyl-8-(1-D-ribityl)lumazine + 2 Water + hydrogenphosphate in the cytosol. riboflavin synthase (EC 2.5.1.9), encoded by 1053205.3.3327_8.peg. MetaNetX MNXR82301.
- 2 6,7-Dimethyl-8-(1-D-ribityl)lumazine → 4-(1-D-Ribitylamino)-5-aminouracil + Riboflavin in the cytosol. riboflavin synthase (EC 2.5.1.9), encoded by 1053205.3.3329_10.peg. MetaNetX MNXR84099.
- ATP + Riboflavin → ADP + FMN + proton in the cytosol. Riboflavin Kinase (EC 2.7.1.26), encoded by 1053205.3.3642_17_19.peg. KEGG R00549; MetaNetX MNXR103429.
- ATP + FMN + proton → Flavin adenine dinucleotide oxidized + Diphosphate in the cytosol. FMN Adenylyltransferase (EC 2.7.7.2), encoded by 1053205.3.3642_17_19.peg. Rhea 17240; KEGG R00161; MetaNetX MNXR95501.
- 2,5-Diamino-6-(ribosylamino)-4-(3H)-pyrimidinone 5-phosphate + Water + proton → 5-Amino-6-(5-phosphoribosylamino)uracil + Ammonium in the cytosol. diaminohydroxyphosphoribosylaminopryrimidine deaminase (25drapp) (EC 3.5.4.26), encoded by 1053205.3.3330_2_5.peg.
- 5-Amino-6-(5-phosphoribosylamino)uracil + proton + Nicotinamide adenine dinucleotide phosphate - reduced → 5-Amino-6-(5-phosphoribitylamino)uracil + Nicotinamide adenine dinucleotide phosphate in the cytosol. 5-amino-6-(5-phosphoribosylamino)uracil reductase (EC 1.1.1.193), encoded by 1053205.3.3330_2_5.peg. MetaNetX MNXR745.
- 5-Amino-6-(5-phosphoribitylamino)uracil + Water → 4-(1-D-Ribitylamino)-5-aminouracil + hydrogenphosphate in the cytosol. pyrimidine phosphatase (EC 3.1.3.-), no gene assigned. MetaNetX MNXR4352.
- 4 Fe2+ + 4 proton + O2 → 4 Fe3+ + 2 Water in the cytosol. Ferroxidase (EC 1.16.3.1), encoded by IGA_RS01525 or IGA_RS25630. MetaNetX MNXR2250.
- GTP + 3 Water → 2,5-Diamino-6-hydroxy-4-(5-phosphoribosylamino)-pyrimidine + Formate + 2 proton + Diphosphate in the cytosol. GTP cyclohydrolase II (EC 3.5.4.25), encoded by 1053205.3.3328_6.peg. MetaNetX MNXR2835.
- 2,5-Diamino-6-hydroxy-4-(5-phosphoribosylamino)-pyrimidine + Water + proton → 5-Amino-6-(5-phosphoribosylamino)uracil + Ammonium in the cytosol. diaminohydroxyphosphoribosylaminopyrimidine deaminase (EC 3.5.4.26), encoded by IGA_RS20100 and IGA_RS20100. MetaNetX MNXR82287.
- ATP + GTP → AMP + Guanosine 3-diphosphate 5-triphosphate + proton in the cytosol. GTP diphosphokinase (EC 2.7.6.5), encoded by IGA_RS18610 or (IGA_RS05360 or IGA_RS18910 or WP_002125951.1 or WP_016096094.1 or WP_002067229.1 or IGA_RS26910). MetaNetX MNXR69192.
- Water + NMN → hydrogenphosphate + N-Ribosylnicotinamide in the cytosol. 5-Nucleotidase (dTMP) (EC 3.1.3.35, 3.1.3.5, 3.1.3.89), encoded by IGA_RS20145. MetaNetX MNXR15016.

Genes: 1053205.3.3330_2_5.peg, 1053205.3.3328_6.peg, IGA_RS20100, IGA_RS01525, IGA_RS25630, 1053205.3.3642_17_19.peg, IGA_RS18610, IGA_RS05360, IGA_RS18910, WP_002125951.1, WP_016096094.1, WP_002067229.1, IGA_RS26910, IGA_RS20145, 1053205.3.3327_8.peg, 1053205.3.3329_10.peg